Cardiolipin Biosynthesis CL(18:2(9Z,12Z)/20:3(11Z,14Z,17Z)/22:5(4Z,7Z,10Z,13Z,16Z)/20:4(5Z,8Z,11Z,14Z)) (PW249949)

Organism: Homo sapiens
Category: Metabolic

Summary:
Cardiolipin (CL) is an important component of the inner mitochondrial membrane where it constitutes about 20% of the total lipid composition. It is essential for the optimal function of numerous enzymes that are involved in mitochondrial energy metabolism (Wikipedia). Cardiolipin biosynthesis occurs mainly in the mitochondria, but there also exists an alternative synthesis route for CDP-diacylglycerol that takes place in the endoplasmic reticulum. This second route may supplement this pathway. All membrane-localized enzymes are coloured dark green in the image. First, dihydroxyacetone phosphate (or glycerone phosphate) from glycolysis is used by the cytosolic enzyme glycerol-3-phosphate dehydrogenase [NAD(+)] to synthesize sn-glycerol 3-phosphate. Second, the mitochondrial outer membrane enzyme glycerol-3-phosphate acyltransferase esterifies an acyl-group to the sn-1 position of sn-glycerol 3-phosphate to form 1-acyl-sn-glycerol 3-phosphate (lysophosphatidic acid or LPA). Third, the enzyme 1-acyl-sn-glycerol-3-phosphate acyltransferase converts LPA into phosphatidic acid (PA or 1,2-diacyl-sn-glycerol 3-phosphate) by esterifying an acyl-group to the sn-2 position of the glycerol backbone. PA is then transferred to the inner mitochondrial membrane to continue cardiolipin synthesis. Fourth, magnesium-dependent phosphatidate cytidylyltransferase catalyzes the conversion of PA into CDP-diacylglycerol. Fifth, CDP-diacylglycerol--glycerol-3-phosphate 3-phosphatidyltransferase synthesizes phosphatidylglycerophosphate (PGP). Sixth, phosphatidylglycerophosphatase and protein-tyrosine phosphatase dephosphorylates PGP to form phosphatidylglycerol (PG). Last, cardiolipin synthase catalyzes the synthesis of cardiolipin by transferring a phosphatidyl group from a second CDP-diacylglycerol to PG. It requires a divalent metal cation cofactor.

Proteins:
Glycerol-3-phosphate dehydrogenase [NAD(+)], cytoplasmic (GPD1, P21695); 1-Acyl-sn-glycerol-3-phosphate acyltransferase epsilon (AGPAT5, Q9NUQ2); Phosphatidate cytidylyltransferase 2 (CDS2, O95674); CDP-diacylglycerol--glycerol-3-phosphate 3-phosphatidyltransferase, mitochondrial (PGS1, Q32NB8); Phosphatidylglycerophosphatase and protein-tyrosine phosphatase 1 (PTPMT1, Q8WUK0); Cardiolipin synthase (CRLS1, Q9UJA2); Glycerol-3-phosphate acyltransferase

Genes in the diagram:
GPAM

Metabolites:
CDP-DG(22:5(4Z,7Z,10Z,13Z,16Z)/20:4(5Z,8Z,11Z,14Z)); Coenzyme A; Cytidine monophosphate; Cytidine triphosphate; Dihydroxyacetone phosphate; Eicosatrienoyl-CoA; Glycerol 3-phosphate; Hydrogen Ion; Linoleoyl-CoA; LysoPA(18:2(9Z,12Z)/0:0); NAD; NADH; PG(16:0/16:0); Phosphate; Pyrophosphate; Water

Reactions among these elements:
1. Dihydroxyacetone phosphate + NADH => Glycerol 3-phosphate + NAD; catalysed by Glycerol-3-phosphate dehydrogenase [NAD(+)], cytoplasmic (GPD1)
2. Linoleoyl-CoA + Glycerol 3-phosphate => Coenzyme A + LysoPA(18:2(9Z,12Z)/0:0); catalysed by Glycerol-3-phosphate acyltransferase (GPAM), glycerol-3-phosphate acyltransferase

References:
PMID 16678169, PMID 21173190, PMID 22409430, PMID 16460752